One subsystem of blankName (saracardoso/Metabolic_Models), a genome-scale metabolic model of Homo sapiens: 4034 reactions and 586 genes (part 6 of 21).

847. MAR05566
   homoserine [cytosol] + proline [extracellular] ⇌ homoserine [extracellular] + proline [cytosol]
   Genes: SLC7A5
   Evidence: PMID 14770309, 14770310

848. MAR05573
   homoserine [cytosol] + valine [extracellular] ⇌ homoserine [extracellular] + valine [cytosol]
   Genes: SLC7A5
   Evidence: PMID 14770309, 14770310

849. MAR05575
   homoserine [cytosol] + threonine [extracellular] ⇌ homoserine [extracellular] + threonine [cytosol]
   Genes: SLC7A5
   Evidence: PMID 14770309, 14770310

850. MAR05577
   homoserine [cytosol] + isoleucine [extracellular] ⇌ homoserine [extracellular] + isoleucine [cytosol]
   Genes: SLC7A5
   Evidence: PMID 14770309, 14770310

851. MAR05800
   homoserine [extracellular] + Na+ [extracellular] + serine [cytosol] → homoserine [cytosol] + Na+ [cytosol] + serine [extracellular]
   Genes: SLC7A6
   Evidence: PMID 14770309, 14770310

852. MAR05531
   homoserine [cytosol] + tryptophan [extracellular] → homoserine [extracellular] + tryptophan [cytosol]
   Genes: SLC7A5 or ABCA1
   Evidence: PMID 14770309, 14770310 Closed in the default model.

853. MAR05801
   homoserine [extracellular] + methionine [cytosol] + Na+ [extracellular] → homoserine [cytosol] + methionine [extracellular] + Na+ [cytosol]
   Genes: SLC7A6
   Evidence: PMID 14770309, 14770310

854. MAR05540
   homoserine [cytosol] + phenylalanine [extracellular] → homoserine [extracellular] + phenylalanine [cytosol]
   Genes: SLC7A5 or ABCA1
   Evidence: PMID 14770309, 14770310 Closed in the default model.

855. MAR05802
   homoserine [extracellular] + Na+ [extracellular] + tryptophan [cytosol] → homoserine [cytosol] + Na+ [cytosol] + tryptophan [extracellular]
   Genes: SLC7A6
   Evidence: PMID 14770309, 14770310

856. MAR05645
   homoserine [cytosol] + Na+ [extracellular] + serine [extracellular] → homoserine [extracellular] + Na+ [cytosol] + serine [cytosol]
   Genes: SLC7A6 or SLC7A5
   Evidence: PMID 14770309, 14770310

857. MAR05803
   homoserine [extracellular] + Na+ [extracellular] + phenylalanine [cytosol] → homoserine [cytosol] + Na+ [cytosol] + phenylalanine [extracellular]
   Genes: SLC7A6
   Evidence: PMID 14770309, 14770310

858. MAR05660
   homoserine [cytosol] + methionine [extracellular] + Na+ [extracellular] → homoserine [extracellular] + methionine [cytosol] + Na+ [cytosol]
   Genes: SLC7A6 or SLC7A5
   Evidence: PMID 14770309, 14770310

859. MAR05804
   homoserine [extracellular] + Na+ [extracellular] + tyrosine [cytosol] → homoserine [cytosol] + Na+ [cytosol] + tyrosine [extracellular]
   Genes: SLC7A6
   Evidence: PMID 14770309, 14770310

860. MAR05675
   homoserine [cytosol] + Na+ [extracellular] + tryptophan [extracellular] → homoserine [extracellular] + Na+ [cytosol] + tryptophan [cytosol]
   Genes: SLC7A6 or SLC7A5
   Evidence: PMID 14770309, 14770310

861. MAR05806
   homoserine [extracellular] + leucine [cytosol] + Na+ [extracellular] → homoserine [cytosol] + leucine [extracellular] + Na+ [cytosol]
   Genes: SLC7A6
   Evidence: PMID 14770309, 14770310

862. MAR05690
   homoserine [cytosol] + Na+ [extracellular] + phenylalanine [extracellular] → homoserine [extracellular] + Na+ [cytosol] + phenylalanine [cytosol]
   Genes: SLC7A6
   Evidence: PMID 14770309, 14770310

863. MAR05807
   homoserine [extracellular] + Na+ [extracellular] + proline [cytosol] → homoserine [cytosol] + Na+ [cytosol] + proline [extracellular]
   Genes: SLC7A6
   Evidence: PMID 14770309, 14770310

864. MAR05705
   homoserine [cytosol] + Na+ [extracellular] + tyrosine [extracellular] → homoserine [extracellular] + Na+ [cytosol] + tyrosine [cytosol]
   Genes: SLC7A6
   Evidence: PMID 14770309, 14770310

865. MAR05809
   homoserine [extracellular] + Na+ [extracellular] + valine [cytosol] → homoserine [cytosol] + Na+ [cytosol] + valine [extracellular]
   Genes: SLC7A6
   Evidence: PMID 14770309, 14770310

866. MAR05735
   homoserine [cytosol] + leucine [extracellular] + Na+ [extracellular] → homoserine [extracellular] + leucine [cytosol] + Na+ [cytosol]
   Genes: SLC7A6
   Evidence: PMID 14770309, 14770310

867. MAR05810
   homoserine [extracellular] + Na+ [extracellular] + threonine [cytosol] → homoserine [cytosol] + Na+ [cytosol] + threonine [extracellular]
   Genes: SLC7A6
   Evidence: PMID 14770309, 14770310

868. MAR05750
   homoserine [cytosol] + Na+ [extracellular] + proline [extracellular] → homoserine [extracellular] + Na+ [cytosol] + proline [cytosol]
   Genes: SLC7A6
   Evidence: PMID 14770309, 14770310

869. MAR05811
   homoserine [extracellular] + isoleucine [cytosol] + Na+ [extracellular] → homoserine [cytosol] + isoleucine [extracellular] + Na+ [cytosol]
   Genes: SLC7A6
   Evidence: PMID 14770309, 14770310

870. MAR05780
   homoserine [cytosol] + Na+ [extracellular] + valine [extracellular] → homoserine [extracellular] + Na+ [cytosol] + valine [cytosol]
   Genes: SLC7A6
   Evidence: PMID 14770309, 14770310

871. MAR05897
   homoserine [extracellular] + lysine [cytosol] + Na+ [extracellular] → homoserine [cytosol] + lysine [extracellular] + Na+ [cytosol]
   Genes: SLC7A6
   Evidence: PMID 14770309, 14770310

872. MAR05795
   homoserine [cytosol] + Na+ [extracellular] + threonine [extracellular] → homoserine [extracellular] + Na+ [cytosol] + threonine [cytosol]
   Genes: SLC7A6
   Evidence: PMID 14770309, 14770310

873. MAR05899
   homoserine [extracellular] + Na+ [extracellular] + ornithine [cytosol] → homoserine [cytosol] + Na+ [cytosol] + ornithine [extracellular]
   Genes: SLC7A6
   Evidence: PMID 14770309, 14770310

874. MAR05826
   homoserine [cytosol] + isoleucine [extracellular] + Na+ [extracellular] → homoserine [extracellular] + isoleucine [cytosol] + Na+ [cytosol]
   Genes: SLC7A6
   Evidence: PMID 14770309, 14770310

875. MAR05900
   histidine [cytosol] + homoserine [extracellular] + Na+ [extracellular] → histidine [extracellular] + homoserine [cytosol] + Na+ [cytosol]
   Genes: SLC7A6
   Evidence: PMID 14770309, 14770310

876. MAR05958
   histidine [extracellular] + serine [cytosol] → histidine [cytosol] + serine [extracellular]
   Genes: SLC7A9 and SLC7A6 and SLC3A1
   Evidence: PMID 14770309, 14770310 Closed in the default model.

877. MAR05845
   histidine [cytosol] + Na+ [extracellular] + serine [extracellular] → histidine [extracellular] + Na+ [cytosol] + serine [cytosol]
   Genes: SLC7A6
   Evidence: PMID 14770309, 14770310

878. MAR05959
   histidine [extracellular] + methionine [cytosol] → histidine [cytosol] + methionine [extracellular]
   Genes: SLC7A9 and SLC7A6 and SLC3A1
   Evidence: PMID 14770309, 14770310 Closed in the default model.

879. MAR05850
   histidine [cytosol] + methionine [extracellular] + Na+ [extracellular] → histidine [extracellular] + methionine [cytosol] + Na+ [cytosol]
   Genes: SLC7A6
   Evidence: PMID 14770309, 14770310

880. MAR05960
   histidine [extracellular] + tryptophan [cytosol] → histidine [cytosol] + tryptophan [extracellular]
   Genes: SLC7A9 and SLC7A6 and SLC3A1
   Evidence: PMID 14770309, 14770310 Closed in the default model.

881. MAR05855
   histidine [cytosol] + Na+ [extracellular] + tryptophan [extracellular] → histidine [extracellular] + Na+ [cytosol] + tryptophan [cytosol]
   Genes: SLC7A6
   Evidence: PMID 14770309, 14770310

882. MAR05961
   histidine [extracellular] + phenylalanine [cytosol] → histidine [cytosol] + phenylalanine [extracellular]
   Genes: SLC7A9 and SLC7A6 and SLC3A1
   Evidence: PMID 14770309, 14770310 Closed in the default model.

883. MAR05860
   histidine [cytosol] + Na+ [extracellular] + phenylalanine [extracellular] → histidine [extracellular] + Na+ [cytosol] + phenylalanine [cytosol]
   Genes: SLC7A6
   Evidence: PMID 14770309, 14770310

884. MAR05962
   histidine [extracellular] + tyrosine [cytosol] → histidine [cytosol] + tyrosine [extracellular]
   Genes: SLC7A9 and SLC7A6 and SLC3A1
   Evidence: PMID 14770309, 14770310 Closed in the default model.

885. MAR05865
   histidine [cytosol] + Na+ [extracellular] + tyrosine [extracellular] → histidine [extracellular] + Na+ [cytosol] + tyrosine [cytosol]
   Genes: SLC7A6
   Evidence: PMID 14770309, 14770310

886. MAR05964
   histidine [extracellular] + leucine [cytosol] → histidine [cytosol] + leucine [extracellular]
   Genes: SLC7A9 and SLC7A6 and SLC3A1
   Evidence: PMID 14770309, 14770310 Closed in the default model.

887. MAR05875
   histidine [cytosol] + leucine [extracellular] + Na+ [extracellular] → histidine [extracellular] + leucine [cytosol] + Na+ [cytosol]
   Genes: SLC7A6
   Evidence: PMID 14770309, 14770310

888. MAR05965
   histidine [extracellular] + proline [cytosol] → histidine [cytosol] + proline [extracellular]
   Genes: SLC7A9 and SLC7A6 and SLC3A1
   Evidence: PMID 14770309, 14770310 Closed in the default model.

889. MAR05880
   histidine [cytosol] + Na+ [extracellular] + proline [extracellular] → histidine [extracellular] + Na+ [cytosol] + proline [cytosol]
   Genes: SLC7A6
   Evidence: PMID 14770309, 14770310

890. MAR05967
   histidine [extracellular] + valine [cytosol] → histidine [cytosol] + valine [extracellular]
   Genes: SLC7A9 and SLC7A6 and SLC3A1
   Evidence: PMID 14770309, 14770310 Closed in the default model.

891. MAR05890
   histidine [cytosol] + Na+ [extracellular] + valine [extracellular] → histidine [extracellular] + Na+ [cytosol] + valine [cytosol]
   Genes: SLC7A6
   Evidence: PMID 14770309, 14770310

892. MAR05968
   histidine [extracellular] + threonine [cytosol] → histidine [cytosol] + threonine [extracellular]
   Genes: SLC7A9 and SLC7A6 and SLC3A1
   Evidence: PMID 14770309, 14770310 Closed in the default model.

893. MAR05895
   histidine [cytosol] + Na+ [extracellular] + threonine [extracellular] → histidine [extracellular] + Na+ [cytosol] + threonine [cytosol]
   Genes: SLC7A6
   Evidence: PMID 14770309, 14770310

894. MAR05969
   histidine [extracellular] + homoserine [cytosol] → histidine [cytosol] + homoserine [extracellular]
   Genes: SLC7A9 and SLC7A6 and SLC3A1
   Evidence: PMID 14770309, 14770310 Closed in the default model.

895. MAR05905
   histidine [cytosol] + isoleucine [extracellular] + Na+ [extracellular] → histidine [extracellular] + isoleucine [cytosol] + Na+ [cytosol]
   Genes: SLC7A6
   Evidence: PMID 14770309, 14770310

896. MAR05970
   histidine [extracellular] + isoleucine [cytosol] → histidine [cytosol] + isoleucine [extracellular]
   Genes: SLC7A9 and SLC7A6 and SLC3A1
   Evidence: PMID 14770309, 14770310 Closed in the default model.

897. MAR06303
   H+ [cytosol] + histidine [cytosol] + lysine [mitochondria] → H+ [mitochondria] + histidine [mitochondria] + lysine [cytosol]
   Genes: SLC25A2
   Evidence: PMID 14598172 Closed in the default model.

898. MAR06304
   histidine [mitochondria] + lysine [cytosol] + H+ [inner mitochondria] → H+ [mitochondria] + histidine [cytosol] + lysine [mitochondria]
   Genes: SLC25A2
   Evidence: PMID 14598172 Closed in the default model.

899. MAR06313
   H+ [cytosol] + histidine [cytosol] + ornithine [mitochondria] → H+ [mitochondria] + histidine [mitochondria] + ornithine [cytosol]
   Genes: SLC25A15 or SLC25A2
   Evidence: PMID 14598172

900. MAR06314
   histidine [mitochondria] + ornithine [cytosol] + H+ [inner mitochondria] → H+ [mitochondria] + histidine [cytosol] + ornithine [mitochondria]
   Genes: SLC25A15 or SLC25A2
   Evidence: PMID 14598172

901. MAR06316
   citrulline [mitochondria] + histidine [cytosol] + H+ [inner mitochondria] → citrulline [cytosol] + H+ [mitochondria] + histidine [mitochondria]
   Genes: SLC25A2
   Evidence: PMID 14598172 Closed in the default model.

902. MAR06305
   citrulline [cytosol] + H+ [cytosol] + lysine [mitochondria] → citrulline [mitochondria] + H+ [mitochondria] + lysine [cytosol]
   Genes: SLC25A2
   Evidence: PMID 14598172 Closed in the default model.

903. MAR06306
   citrulline [mitochondria] + lysine [cytosol] + H+ [inner mitochondria] → citrulline [cytosol] + H+ [mitochondria] + lysine [mitochondria]
   Genes: SLC25A2
   Evidence: PMID 14598172 Closed in the default model.

904. MAR06315
   citrulline [cytosol] + histidine [mitochondria] + H+ [inner mitochondria] → citrulline [mitochondria] + H+ [mitochondria] + histidine [cytosol]
   Genes: SLC25A2
   Evidence: PMID 14598172 Closed in the default model.

905. MAR06317
   citrulline [mitochondria] + ornithine [cytosol] + H+ [inner mitochondria] → citrulline [cytosol] + H+ [mitochondria] + ornithine [mitochondria]
   Genes: SLC25A15 or SLC25A2
   Evidence: PMID 14598172

906. MAR06318
   citrulline [cytosol] + H+ [cytosol] + ornithine [mitochondria] → citrulline [mitochondria] + H+ [mitochondria] + ornithine [cytosol]
   Genes: SLC25A15 or SLC25A2
   Evidence: PMID 14598172

907. MAR06327
   citrulline [mitochondria] + H+ [inner mitochondria] → citrulline [cytosol] + H+ [mitochondria]
   Genes: SLC25A15 or SLC25A2
   Evidence: PMID 14598172, 8132483

908. Citrulline Mitochondrial Transport via Proton Antiport, EC 3.2.1.14
   citrulline [mitochondria] ⇌ citrulline [cytosol]
   Genes: SLC25A15 or SLC25A2
   Evidence: PMID 14598172

909. Amino Acid-Polyamine-Organocation (Apc) Tcdb:2.A.3.8.15
   citrulline [cytosol] + ornithine [extracellular] → citrulline [extracellular] + ornithine [cytosol]
   Genes: SLC7A9
   Evidence: PMID 14770309, 14770310 Closed in the default model.

910. MAR05579
   lysine [cytosol] + ornithine [extracellular] ⇌ lysine [extracellular] + ornithine [cytosol]
   Genes: SLC7A6 or SLC7A5
   Evidence: PMID 14770309, 14770310

911. MAR05071
   lysine [extracellular] → lysine [cytosol]
   Genes: SLC7A2 or SLC38A4 or SLC7A1 or SLC7A3
   Evidence: PMID 17466261, 7718542, 10049700, 10072483, 10391915, 10574970, 11004451, 11311135, 11389679, 11557028, 11564694, 11742812, 11827462, 12117417, 12824232, 14574404, 14770310, 7690540, 9751058, 9759917, 12883891, 16288981, 1904693, 4424190, 6432599, 9868191, 15465786, 16082501 Closed in the default model.

912. MAR05842
   lysine [cytosol] + Na+ [extracellular] + serine [extracellular] → lysine [extracellular] + Na+ [cytosol] + serine [cytosol]
   Genes: SLC7A6 or SLC3A1 or SLC7A7
   Evidence: PMID 14770309, 14770310 Closed in the default model.

913. MAR05910
   lysine [extracellular] + serine [cytosol] → lysine [cytosol] + serine [extracellular]
   Genes: SLC7A9 and SLC7A6 and SLC3A1
   Evidence: PMID 14770309, 14770310 Closed in the default model.

914. MAR05847
   lysine [cytosol] + methionine [extracellular] + Na+ [extracellular] → lysine [extracellular] + methionine [cytosol] + Na+ [cytosol]
   Genes: SLC7A6
   Evidence: PMID 14770309, 14770310

915. MAR05911
   lysine [extracellular] + methionine [cytosol] → lysine [cytosol] + methionine [extracellular]
   Genes: SLC7A9 and SLC7A6 and SLC3A1
   Evidence: PMID 14770309, 14770310 Closed in the default model.

916. MAR05852
   lysine [cytosol] + Na+ [extracellular] + tryptophan [extracellular] → lysine [extracellular] + Na+ [cytosol] + tryptophan [cytosol]
   Genes: SLC7A6
   Evidence: PMID 14770309, 14770310

917. MAR05912
   lysine [extracellular] + tryptophan [cytosol] → lysine [cytosol] + tryptophan [extracellular]
   Genes: SLC7A9 and SLC7A6 and SLC3A1
   Evidence: PMID 14770309, 14770310 Closed in the default model.

918. MAR05857
   lysine [cytosol] + Na+ [extracellular] + phenylalanine [extracellular] → lysine [extracellular] + Na+ [cytosol] + phenylalanine [cytosol]
   Genes: SLC7A6
   Evidence: PMID 14770309, 14770310

919. MAR05913
   lysine [extracellular] + phenylalanine [cytosol] → lysine [cytosol] + phenylalanine [extracellular]
   Genes: SLC7A9 and SLC7A6 and SLC3A1
   Evidence: PMID 14770309, 14770310 Closed in the default model.

920. MAR05862
   lysine [cytosol] + Na+ [extracellular] + tyrosine [extracellular] → lysine [extracellular] + Na+ [cytosol] + tyrosine [cytosol]
   Genes: SLC7A6
   Evidence: PMID 14770309, 14770310

921. MAR05914
   lysine [extracellular] + tyrosine [cytosol] → lysine [cytosol] + tyrosine [extracellular]
   Genes: SLC7A9 and SLC7A6 and SLC3A1
   Evidence: PMID 14770309, 14770310 Closed in the default model.

922. MAR05872
   leucine [extracellular] + lysine [cytosol] + Na+ [extracellular] → leucine [cytosol] + lysine [extracellular] + Na+ [cytosol]
   Genes: SLC7A6
   Evidence: PMID 14770309, 14770310

923. MAR05535
   leucine [cytosol] + phenylalanine [extracellular] → leucine [extracellular] + phenylalanine [cytosol]
   Genes: SLC7A5 or ABCA1
   Evidence: PMID 14770309, 14770310 Closed in the default model.

924. MAR05562
   isoleucine [cytosol] + leucine [extracellular] ⇌ isoleucine [extracellular] + leucine [cytosol]
   Genes: SLC7A5
   Evidence: PMID 14770309, 14770310

925. MAR05511
   isoleucine [cytosol] + serine [extracellular] ⇌ isoleucine [extracellular] + serine [cytosol]
   Genes: SLC7A5
   Evidence: PMID 14770309, 14770310

926. MAR05522
   isoleucine [cytosol] + methionine [extracellular] ⇌ isoleucine [extracellular] + methionine [cytosol]
   Genes: SLC7A5
   Evidence: PMID 14770309, 14770310

927. MAR05549
   isoleucine [cytosol] + tyrosine [extracellular] ⇌ isoleucine [extracellular] + tyrosine [cytosol]
   Genes: SLC7A5
   Evidence: PMID 14770309, 14770310

928. MAR05567
   isoleucine [cytosol] + proline [extracellular] ⇌ isoleucine [extracellular] + proline [cytosol]
   Genes: SLC7A5
   Evidence: PMID 14770309, 14770310

929. MAR05574
   isoleucine [cytosol] + valine [extracellular] ⇌ isoleucine [extracellular] + valine [cytosol]
   Genes: SLC7A5
   Evidence: PMID 14770309, 14770310

930. MAR05576
   isoleucine [cytosol] + threonine [extracellular] ⇌ isoleucine [extracellular] + threonine [cytosol]
   Genes: SLC7A5
   Evidence: PMID 14770309, 14770310

931. MAR05815
   isoleucine [extracellular] + Na+ [extracellular] + serine [cytosol] → isoleucine [cytosol] + Na+ [cytosol] + serine [extracellular]
   Genes: SLC7A6
   Evidence: PMID 14770309, 14770310

932. MAR05532
   isoleucine [cytosol] + tryptophan [extracellular] → isoleucine [extracellular] + tryptophan [cytosol]
   Genes: SLC7A5 or ABCA1
   Evidence: PMID 14770309, 14770310 Closed in the default model.

933. MAR05816
   isoleucine [extracellular] + methionine [cytosol] + Na+ [extracellular] → isoleucine [cytosol] + methionine [extracellular] + Na+ [cytosol]
   Genes: SLC7A6
   Evidence: PMID 14770309, 14770310

934. MAR05541
   isoleucine [cytosol] + phenylalanine [extracellular] → isoleucine [extracellular] + phenylalanine [cytosol]
   Genes: SLC7A5 or ABCA1
   Evidence: PMID 14770309, 14770310 Closed in the default model.

935. MAR05817
   isoleucine [extracellular] + Na+ [extracellular] + tryptophan [cytosol] → isoleucine [cytosol] + Na+ [cytosol] + tryptophan [extracellular]
   Genes: SLC7A6
   Evidence: PMID 14770309, 14770310

936. MAR05646
   isoleucine [cytosol] + Na+ [extracellular] + serine [extracellular] → isoleucine [extracellular] + Na+ [cytosol] + serine [cytosol]
   Genes: SLC7A6 or SLC7A5
   Evidence: PMID 14770309, 14770310

937. MAR05818
   isoleucine [extracellular] + Na+ [extracellular] + phenylalanine [cytosol] → isoleucine [cytosol] + Na+ [cytosol] + phenylalanine [extracellular]
   Genes: SLC7A6
   Evidence: PMID 14770309, 14770310

938. MAR05661
   isoleucine [cytosol] + methionine [extracellular] + Na+ [extracellular] → isoleucine [extracellular] + methionine [cytosol] + Na+ [cytosol]
   Genes: SLC7A6 or SLC7A5
   Evidence: PMID 14770309, 14770310

939. MAR05819
   isoleucine [extracellular] + Na+ [extracellular] + tyrosine [cytosol] → isoleucine [cytosol] + Na+ [cytosol] + tyrosine [extracellular]
   Genes: SLC7A6
   Evidence: PMID 14770309, 14770310

940. MAR05676
   isoleucine [cytosol] + Na+ [extracellular] + tryptophan [extracellular] → isoleucine [extracellular] + Na+ [cytosol] + tryptophan [cytosol]
   Genes: SLC7A6 or SLC7A5
   Evidence: PMID 14770309, 14770310

941. MAR05821
   isoleucine [extracellular] + leucine [cytosol] + Na+ [extracellular] → isoleucine [cytosol] + leucine [extracellular] + Na+ [cytosol]
   Genes: SLC7A6
   Evidence: PMID 14770309, 14770310

942. MAR05691
   isoleucine [cytosol] + Na+ [extracellular] + phenylalanine [extracellular] → isoleucine [extracellular] + Na+ [cytosol] + phenylalanine [cytosol]
   Genes: SLC7A6
   Evidence: PMID 14770309, 14770310

943. MAR05822
   isoleucine [extracellular] + Na+ [extracellular] + proline [cytosol] → isoleucine [cytosol] + Na+ [cytosol] + proline [extracellular]
   Genes: SLC7A6
   Evidence: PMID 14770309, 14770310

944. MAR05706
   isoleucine [cytosol] + Na+ [extracellular] + tyrosine [extracellular] → isoleucine [extracellular] + Na+ [cytosol] + tyrosine [cytosol]
   Genes: SLC7A6
   Evidence: PMID 14770309, 14770310

945. MAR05824
   isoleucine [extracellular] + Na+ [extracellular] + valine [cytosol] → isoleucine [cytosol] + Na+ [cytosol] + valine [extracellular]
   Genes: SLC7A6
   Evidence: PMID 14770309, 14770310

946. MAR05736
   isoleucine [cytosol] + leucine [extracellular] + Na+ [extracellular] → isoleucine [extracellular] + leucine [cytosol] + Na+ [cytosol]
   Genes: SLC7A6
   Evidence: PMID 14770309, 14770310

947. MAR05825
   isoleucine [extracellular] + Na+ [extracellular] + threonine [cytosol] → isoleucine [cytosol] + Na+ [cytosol] + threonine [extracellular]
   Genes: SLC7A6
   Evidence: PMID 14770309, 14770310

948. MAR05751
   isoleucine [cytosol] + Na+ [extracellular] + proline [extracellular] → isoleucine [extracellular] + Na+ [cytosol] + proline [cytosol]
   Genes: SLC7A6
   Evidence: PMID 14770309, 14770310

949. MAR05902
   isoleucine [extracellular] + lysine [cytosol] + Na+ [extracellular] → isoleucine [cytosol] + lysine [extracellular] + Na+ [cytosol]
   Genes: SLC7A6
   Evidence: PMID 14770309, 14770310

950. MAR05781
   isoleucine [cytosol] + Na+ [extracellular] + valine [extracellular] → isoleucine [extracellular] + Na+ [cytosol] + valine [cytosol]
   Genes: SLC7A6
   Evidence: PMID 14770309, 14770310

951. MAR05904
   isoleucine [extracellular] + Na+ [extracellular] + ornithine [cytosol] → isoleucine [cytosol] + Na+ [cytosol] + ornithine [extracellular]
   Genes: SLC7A6
   Evidence: PMID 14770309, 14770310

952. MAR05796
   isoleucine [cytosol] + Na+ [extracellular] + threonine [extracellular] → isoleucine [extracellular] + Na+ [cytosol] + threonine [cytosol]
   Genes: SLC7A6
   Evidence: PMID 14770309, 14770310

953. MAR09594
   chloride [extracellular] + isoleucine [extracellular] + 2 Na+ [extracellular] → chloride [cytosol] + isoleucine [cytosol] + 2 Na+ [cytosol]
   Genes: SLC6A9 or SLC6A14 Closed in the default model.

954. MAR05922
   isoleucine [cytosol] + lysine [extracellular] → isoleucine [extracellular] + lysine [cytosol]
   Genes: SLC7A9 and SLC7A6 and SLC3A1
   Evidence: PMID 14770309, 14770310 Closed in the default model.

955. Iso-Leucine Transport by B0At3
   chloride [extracellular] + isoleucine [extracellular] + Na+ [extracellular] → chloride [cytosol] + isoleucine [cytosol] + Na+ [cytosol]
   Genes: CLTRN and SLC6A18 Closed in the default model.

956. MAR05954
   isoleucine [cytosol] + ornithine [extracellular] → isoleucine [extracellular] + ornithine [cytosol]
   Genes: SLC7A9 and SLC7A6 and SLC3A1
   Evidence: PMID 14770309, 14770310 Closed in the default model.

957. MAR05844
   Na+ [extracellular] + ornithine [cytosol] + serine [extracellular] → Na+ [cytosol] + ornithine [extracellular] + serine [cytosol]
   Genes: SLC7A6
   Evidence: PMID 14770309, 14770310

958. MAR05094
   ornithine [extracellular] → ornithine [cytosol]
   Genes: SLC7A2 or SLC38A4 or SLC7A1 or SLC7A3
   Evidence: PMID 14770310, 11004451, 15465786, 16082501, 17466261, 7718542, 10049700, 10072483, 10391915, 10574970, 11311135, 11389679, 11557028, 11564694, 11742812, 11827462, 12117417, 12824232, 14574404, 7690540, 9751058, 9759917, 12883891, 16288981, 1904693, 4424190, 6432599, 9868191 Closed in the default model.

959. MAR05849
   methionine [extracellular] + Na+ [extracellular] + ornithine [cytosol] → methionine [cytosol] + Na+ [cytosol] + ornithine [extracellular]
   Genes: SLC7A6
   Evidence: PMID 14770309, 14770310

960. MAR05519
   methionine [cytosol] + valine [extracellular] ⇌ methionine [extracellular] + valine [cytosol]
   Genes: SLC7A5
   Evidence: PMID 14770309, 14770310

961. MAR05520
   methionine [cytosol] + threonine [extracellular] ⇌ methionine [extracellular] + threonine [cytosol]
   Genes: SLC7A5
   Evidence: PMID 14770309, 14770310

962. MAR05650
   methionine [extracellular] + Na+ [extracellular] + serine [cytosol] → methionine [cytosol] + Na+ [cytosol] + serine [extracellular]
   Genes: SLC7A6 or SLC7A5
   Evidence: PMID 14770309, 14770310

963. MAR05635
   methionine [cytosol] + Na+ [extracellular] + serine [extracellular] → methionine [extracellular] + Na+ [cytosol] + serine [cytosol]
   Genes: SLC7A6 or SLC7A5
   Evidence: PMID 14770309, 14770310

964. MAR05651
   methionine [extracellular] + Na+ [extracellular] + tryptophan [cytosol] → methionine [cytosol] + Na+ [cytosol] + tryptophan [extracellular]
   Genes: SLC7A6 or SLC7A5
   Evidence: PMID 14770309, 14770310

965. MAR05666
   methionine [cytosol] + Na+ [extracellular] + tryptophan [extracellular] → methionine [extracellular] + Na+ [cytosol] + tryptophan [cytosol]
   Genes: SLC7A6 or SLC7A5
   Evidence: PMID 14770309, 14770310

966. MAR05652
   methionine [extracellular] + Na+ [extracellular] + phenylalanine [cytosol] → methionine [cytosol] + Na+ [cytosol] + phenylalanine [extracellular]
   Genes: SLC7A6 or SLC7A5
   Evidence: PMID 14770309, 14770310

967. MAR05681
   methionine [cytosol] + Na+ [extracellular] + phenylalanine [extracellular] → methionine [extracellular] + Na+ [cytosol] + phenylalanine [cytosol]
   Genes: SLC7A6
   Evidence: PMID 14770309, 14770310

968. MAR05653
   methionine [extracellular] + Na+ [extracellular] + tyrosine [cytosol] → methionine [cytosol] + Na+ [cytosol] + tyrosine [extracellular]
   Genes: SLC7A6 or SLC7A5
   Evidence: PMID 14770309, 14770310

969. MAR05696
   methionine [cytosol] + Na+ [extracellular] + tyrosine [extracellular] → methionine [extracellular] + Na+ [cytosol] + tyrosine [cytosol]
   Genes: SLC7A6
   Evidence: PMID 14770309, 14770310

970. MAR05655
   leucine [cytosol] + methionine [extracellular] + Na+ [extracellular] → leucine [extracellular] + methionine [cytosol] + Na+ [cytosol]
   Genes: SLC7A6 or SLC7A5
   Evidence: PMID 14770309, 14770310

971. MAR05725
   leucine [extracellular] + Na+ [extracellular] + serine [cytosol] → leucine [cytosol] + Na+ [cytosol] + serine [extracellular]
   Genes: SLC7A6
   Evidence: PMID 14770309, 14770310

972. MAR05640
   leucine [cytosol] + Na+ [extracellular] + serine [extracellular] → leucine [extracellular] + Na+ [cytosol] + serine [cytosol]
   Genes: SLC7A6 or SLC7A5
   Evidence: PMID 14770309, 14770310

973. MAR05726
   leucine [extracellular] + methionine [cytosol] + Na+ [extracellular] → leucine [cytosol] + methionine [extracellular] + Na+ [cytosol]
   Genes: SLC7A6
   Evidence: PMID 14770309, 14770310

974. MAR05670
   leucine [cytosol] + Na+ [extracellular] + tryptophan [extracellular] → leucine [extracellular] + Na+ [cytosol] + tryptophan [cytosol]
   Genes: SLC7A6 or SLC7A5
   Evidence: PMID 14770309, 14770310

975. MAR05727
   leucine [extracellular] + Na+ [extracellular] + tryptophan [cytosol] → leucine [cytosol] + Na+ [cytosol] + tryptophan [extracellular]
   Genes: SLC7A6
   Evidence: PMID 14770309, 14770310

976. MAR05685
   leucine [cytosol] + Na+ [extracellular] + phenylalanine [extracellular] → leucine [extracellular] + Na+ [cytosol] + phenylalanine [cytosol]
   Genes: SLC7A6
   Evidence: PMID 14770309, 14770310

977. MAR05728
   leucine [extracellular] + Na+ [extracellular] + phenylalanine [cytosol] → leucine [cytosol] + Na+ [cytosol] + phenylalanine [extracellular]
   Genes: SLC7A6
   Evidence: PMID 14770309, 14770310

978. MAR05700
   leucine [cytosol] + Na+ [extracellular] + tyrosine [extracellular] → leucine [extracellular] + Na+ [cytosol] + tyrosine [cytosol]
   Genes: SLC7A6
   Evidence: PMID 14770309, 14770310

979. MAR05729
   leucine [extracellular] + Na+ [extracellular] + tyrosine [cytosol] → leucine [cytosol] + Na+ [cytosol] + tyrosine [extracellular]
   Genes: SLC7A6
   Evidence: PMID 14770309, 14770310

980. MAR05746
   leucine [cytosol] + Na+ [extracellular] + proline [extracellular] → leucine [extracellular] + Na+ [cytosol] + proline [cytosol]
   Genes: SLC7A6
   Evidence: PMID 14770309, 14770310

981. MAR05731
   leucine [extracellular] + Na+ [extracellular] + proline [cytosol] → leucine [cytosol] + Na+ [cytosol] + proline [extracellular]
   Genes: SLC7A6
   Evidence: PMID 14770309, 14770310

982. MAR05776
   leucine [cytosol] + Na+ [extracellular] + valine [extracellular] → leucine [extracellular] + Na+ [cytosol] + valine [cytosol]
   Genes: SLC7A6
   Evidence: PMID 14770309, 14770310

983. MAR05733
   leucine [extracellular] + Na+ [extracellular] + valine [cytosol] → leucine [cytosol] + Na+ [cytosol] + valine [extracellular]
   Genes: SLC7A6
   Evidence: PMID 14770309, 14770310

984. MAR05791
   leucine [cytosol] + Na+ [extracellular] + threonine [extracellular] → leucine [extracellular] + Na+ [cytosol] + threonine [cytosol]
   Genes: SLC7A6
   Evidence: PMID 14770309, 14770310

985. MAR05734
   leucine [extracellular] + Na+ [extracellular] + threonine [cytosol] → leucine [cytosol] + Na+ [cytosol] + threonine [extracellular]
   Genes: SLC7A6
   Evidence: PMID 14770309, 14770310

986. MAR05916
   leucine [cytosol] + lysine [extracellular] → leucine [extracellular] + lysine [cytosol]
   Genes: SLC7A9 and SLC7A6 and SLC3A1
   Evidence: PMID 14770309, 14770310 Closed in the default model.

987. MAR05874
   leucine [extracellular] + Na+ [extracellular] + ornithine [cytosol] → leucine [cytosol] + Na+ [cytosol] + ornithine [extracellular]
   Genes: SLC7A6
   Evidence: PMID 14770309, 14770310

988. MAR05948
   leucine [cytosol] + ornithine [extracellular] → leucine [extracellular] + ornithine [cytosol]
   Genes: SLC7A9 and SLC7A6 and SLC3A1
   Evidence: PMID 14770309, 14770310 Closed in the default model.

989. MAR09595
   chloride [extracellular] + leucine [extracellular] + 2 Na+ [extracellular] → chloride [cytosol] + leucine [cytosol] + 2 Na+ [cytosol]
   Genes: SLC6A9 or SLC6A14 Closed in the default model.

990. MAR05109
   leucine [cytosol] + H+ [inner mitochondria] → H+ [mitochondria] + leucine [mitochondria] Closed in the default model.

991. Transport of L-Leucine, Mitochondrial, EC 1.1.1.28
   leucine [cytosol] → leucine [mitochondria]
   Evidence: PMID 11004451 Closed in the default model.

992. Transport of 3, 4-Dihydroxy-L-Phenylalanine by Lat1 in Association with 4F2Hc, Across the Apical Surface of the Membranes
   L-dopa [extracellular] + leucine [cytosol] → L-dopa [cytosol] + leucine [extracellular]
   Genes: SLC7A5 and SLC3A2
   Evidence: PMID 19035290, 12634921, 11901210

993. MAR08081
   L-dopa [cytosol] → L-dopa [extracellular]
   Genes: SLC16A10 Closed in the default model.

994. Transport of L-Kynurenine, EC 5.1.3.1
   leucine [cytosol] + kynurenine [extracellular] ⇌ kynurenine [cytosol] + leucine [extracellular]
   Genes: SLC43A1

995. Transport of L-Kynurenine
   kynurenine [extracellular] ⇌ kynurenine [cytosol]
   Genes: SLC43A1 or SLC43A2

996. Leucine Transport by B0At3
   chloride [extracellular] + leucine [extracellular] + Na+ [extracellular] → chloride [cytosol] + leucine [cytosol] + Na+ [cytosol]
   Genes: CLTRN and SLC6A18 Closed in the default model.

997. Transport of L-Cystine in Exchange of L-Leucine by B0, +At Transporter
   cystine [extracellular] + leucine [cytosol] → cystine [cytosol] + leucine [extracellular]
   Genes: SLC7A9 and SLC3A1
   Evidence: PMID 10958334, 19184091, 18195088, 11546643 Closed in the default model.

998. Transport of 3-O-Methyldopa
   leucine [cytosol] + 3-O-methyldopa [extracellular] ⇌ 3-O-methyldopa [cytosol] + leucine [extracellular]
   Evidence: PMID 2095572

999. Transport of 3-Methoxy-Tyrosine into Mitochondrial
   3-O-methyldopa [cytosol] → 3-O-methyldopa [mitochondria] Closed in the default model.

1000. Hydrolysis of Leucylleucine
   H2O + Leucylleucine ⇌ 2 leucine  (cytosol)
   Genes: LAP3
   Evidence: PMID 1908238, 1931152

1001. Transport of Methyl-Histidine by System L Transport (Lat1), EC 3.1.1.4
   leucine [cytosol] + 3-Methylhistidine [extracellular] → leucine [extracellular] + 3-Methylhistidine [cytosol]
   Evidence: PMID 2506342 Closed in the default model.

1002. Transport of Methyl-Histidine by System N Transport, EC 3.1.1.4
   Na+ [cytosol] + 3-Methylhistidine [cytosol] → Na+ [extracellular] + 3-Methylhistidine [extracellular]
   Evidence: PMID 2506342 Closed in the default model.

1003. Transport of Methyl-Histidine by System L Transport (Lat2), EC 3.1.1.4
   phenylalanine [cytosol] + 3-Methylhistidine [extracellular] ⇌ phenylalanine [extracellular] + 3-Methylhistidine [cytosol]
   Evidence: PMID 2506342

1004. MAR05319
   Na+ [extracellular] + phenylalanine [extracellular] → Na+ [cytosol] + phenylalanine [cytosol]
   Genes: SLC7A2 or SLC38A1 or SLC38A2 or SLC38A4 or SLC7A1 or SLC7A3 or SLC6A19 or SLC6A14 Closed in the default model.

1005. MAR05082
   phenylalanine [cytosol] → phenylalanine [extracellular]
   Genes: (SLC7A8 and SLC3A2) or SLC7A2 or SLC7A5 or SLC16A10 or SLC36A1 or SLC7A1 or SLC43A1 or SLC7A7 or SLC7A3 or SLC43A2
   Evidence: PMID 12930836, 16288981, 911815, 10049700, 10574970, 11389679, 11557028, 11564694, 12824232, 14574404 Closed in the default model.

1006. MAR05502
   phenylalanine [cytosol] + serine [extracellular] ⇌ phenylalanine [extracellular] + serine [cytosol]
   Genes: SLC7A5
   Evidence: PMID 14770309, 14770310

1007. MAR05523
   phenylalanine [cytosol] + tryptophan [extracellular] ⇌ phenylalanine [extracellular] + tryptophan [cytosol]
   Genes: SLC7A5
   Evidence: PMID 14770309, 14770310

1008. MAR05680
   Na+ [extracellular] + phenylalanine [extracellular] + serine [cytosol] → Na+ [cytosol] + phenylalanine [cytosol] + serine [extracellular]
   Genes: SLC7A6
   Evidence: PMID 14770309, 14770310

1009. MAR05533
   phenylalanine [cytosol] + tyrosine [extracellular] → phenylalanine [extracellular] + tyrosine [cytosol]
   Genes: SLC7A5 or ABCA1
   Evidence: PMID 14770309, 14770310 Closed in the default model.

1010. MAR05682
   Na+ [extracellular] + phenylalanine [extracellular] + tryptophan [cytosol] → Na+ [cytosol] + phenylalanine [cytosol] + tryptophan [extracellular]
   Genes: SLC7A6
   Evidence: PMID 14770309, 14770310

1011. MAR05536
   phenylalanine [cytosol] + proline [extracellular] → phenylalanine [extracellular] + proline [cytosol]
   Genes: SLC7A5 or ABCA1
   Evidence: PMID 14770309, 14770310 Closed in the default model.

1012. MAR05683
   Na+ [extracellular] + phenylalanine [extracellular] + tyrosine [cytosol] → Na+ [cytosol] + phenylalanine [cytosol] + tyrosine [extracellular]
   Genes: SLC7A6
   Evidence: PMID 14770309, 14770310

1013. MAR05538
   phenylalanine [cytosol] + valine [extracellular] → phenylalanine [extracellular] + valine [cytosol]
   Genes: SLC7A5 or ABCA1
   Evidence: PMID 14770309, 14770310 Closed in the default model.

1014. MAR05686
   Na+ [extracellular] + phenylalanine [extracellular] + proline [cytosol] → Na+ [cytosol] + phenylalanine [cytosol] + proline [extracellular]
   Genes: SLC7A6
   Evidence: PMID 14770309, 14770310

1015. MAR05539
   phenylalanine [cytosol] + threonine [extracellular] → phenylalanine [extracellular] + threonine [cytosol]
   Genes: SLC7A5 or ABCA1
   Evidence: PMID 14770309, 14770310 Closed in the default model.

1016. MAR05688
   Na+ [extracellular] + phenylalanine [extracellular] + valine [cytosol] → Na+ [cytosol] + phenylalanine [cytosol] + valine [extracellular]
   Genes: SLC7A6
   Evidence: PMID 14770309, 14770310

1017. MAR05637
   Na+ [extracellular] + phenylalanine [cytosol] + serine [extracellular] → Na+ [cytosol] + phenylalanine [extracellular] + serine [cytosol]
   Genes: SLC7A6 or SLC7A5
   Evidence: PMID 14770309, 14770310

1018. MAR05689
   Na+ [extracellular] + phenylalanine [extracellular] + threonine [cytosol] → Na+ [cytosol] + phenylalanine [cytosol] + threonine [extracellular]
   Genes: SLC7A6
   Evidence: PMID 14770309, 14770310

1019. MAR05667
   Na+ [extracellular] + phenylalanine [cytosol] + tryptophan [extracellular] → Na+ [cytosol] + phenylalanine [extracellular] + tryptophan [cytosol]
   Genes: SLC7A6 or SLC7A5
   Evidence: PMID 14770309, 14770310

1020. MAR05859
   Na+ [extracellular] + ornithine [cytosol] + phenylalanine [extracellular] → Na+ [cytosol] + ornithine [extracellular] + phenylalanine [cytosol]
   Genes: SLC7A6
   Evidence: PMID 14770309, 14770310

Subsystem: Transport reactions